One subsystem of Escherichia_coli_K12_SEED_model (yw595/SEED), a genome-scale metabolic model of Escherichia coli K-12: 10 reactions and 9 genes.

reaction | equation | compartment | EC | gene rule | PMID
5,10-Methylenetetrahydrofolate:3-methyl-2-oxobutanoate | H2O + 3-Methyl-2-oxobutanoate + 5-10-Methylenetetrahydrofolate <-> Tetrahydrofolate + 2-Dehydropantoate | cytosol | 2.1.2.11 | peg.134 | -
(R)-Pantoate:NADP+ 2-oxidoreductase | NADP + Pantoate <-> NADPH + H+ + 2-Dehydropantoate | cytosol | 1.1.1.169 | (peg.3704) or (peg.422) | -
L-Aspartate 1-carboxy-lyase | L-Aspartate + H+ -> CO2 + beta-Alanine | cytosol | 4.1.1.15 | peg.131 | -
(R)-Pantoate:beta-alanine ligase (AMP-forming) | ATP + beta-Alanine + Pantoate -> PPi + AMP + PAN | cytosol | 6.3.2.1 | peg.133 | -
ATP:pantothenate 4'-phosphotransferase | ATP + PAN <-> ADP + 4-phosphopantothenate | cytosol | 2.7.1.33 | peg.3890 | -
phosphopantothenate-cysteine ligase | CTP + L-Cysteine + 4-phosphopantothenate -> PPi + CMP + (R)-4'-Phosphopantothenoyl-L-cysteine | cytosol | 6.3.2.5 | peg.3575 | -
N-[(R)-4'-Phosphopantothenoyl]-L-cysteine carboxy-lyase | H+ + (R)-4'-Phosphopantothenoyl-L-cysteine -> CO2 + Phosphopantetheine | cytosol | 4.1.1.36 | peg.3575 | -
ATP:pantetheine-4'-phosphate adenylyltransferase | ATP + Phosphopantetheine <-> PPi + Dephospho-CoA | cytosol | 2.7.7.3 | peg.3570 | -
ATP:dephospho-CoA 3'-phosphotransferase | ATP + Dephospho-CoA -> ADP + CoA | cytosol | 2.7.1.24 | peg.103 | -
(R)-4'-Phosphopantothenate:L-cysteine ligase | ATP + L-Cysteine + 4-phosphopantothenate -> PPi + AMP + (R)-4'-Phosphopantothenoyl-L-cysteine | cytosol | 6.3.2.5 | peg.3575 | -

Subsystem: Coenzyme A Biosynthesis